Vitamin B6 metabolism - Methanobrevibacter sp. TLL-48-HuF1
KEGG pathway metv00750
Organism: Methanobrevibacter sp. TLL-48-HuF1 (Prokaryotes > Archaea > Methanobacteriota > Methanobrevibacter)
Derived from the reference map by orthology, which does not show that the pathway is active here.
Class: Metabolism > Metabolism of cofactors and vitamins

## Reactions
D-Ribose 5-phosphate + D-Glyceraldehyde 3-phosphate + L-Glutamine => Pyridoxal phosphate. D-Ribose 5-phosphate + D-Glyceraldehyde 3-phosphate + L-Glutamine <=> Pyridoxal phosphate + L-Glutamate + 3 H2O + Orthophosphate (R10089, EC 4.3.3.6). Catalysed by pyridoxal 5'-phosphate synthase pdxS subunit: pdxS (K4897_09100); pyridoxal 5'-phosphate synthase pdxT subunit: pdxT (K4897_02370).
O-Phospho-4-hydroxy-L-threonine => 4-Hydroxy-L-threonine. O-Phospho-4-hydroxy-L-threonine + H2O <=> 4-Hydroxy-L-threonine + Orthophosphate (R05086, EC 4.2.3.1). Catalysed by threonine synthase: thrC (K4897_01525).

## Modules complete in this genome
Pyridoxal phosphate biosynthesis, R5P + glyceraldehyde-3P + glutamine => pyridoxal-P (M00916)
